Glyoxylate Metabolism in an organism or community that the file does not name
Subsystem of SRR9219823.asm1 (Gibbons-Lab/2021_microbiome_course_data), a genome-scale metabolic model of an organism or community that the file does not name. It holds 6 reactions and 11 genes.
The model file names no subsystems; reactions are grouped by the subsystem or pathway that their identifiers have in BiGG, VMH, KEGG or MetaCyc, so a group may be only a fragment of its pathway.

1. 4HGLSD, EC 1.2.1.88
   L 4 Hydroxyglutamate semialdehyde + H2O + NAD+ <-> L erythro 4 Hydroxyglutamate + 2 H+ + NADH  (cytosol)
   Genes: k141_20_43

2. Dehydroglycine Hydratase (DHGLYH)
   Dehydroglycine + H2O + H+ -> Glyoxylate + Ammonium  (cytosol)
   Genes: none (spontaneous)

3. Glyoxalate carboligase (GLXCL), EC 4.1.1.47
   2 Glyoxylate + H+ -> 2-Hydroxy-3-oxopropanoate + CO2  (cytosol)
   Genes: k141_124_15 or k141_59_83

4. Glycolate dehydrogenase (NAD) (GLYCLTDx), EC 1.1.1.26, 1.1.1.29, 1.1.1.79
   Glyoxylate + H+ + NADH -> Glycolate + NAD+  (cytosol)
   Genes: k141_136_83 or k141_20_57 or k141_40_15 or (k141_133_69 and k141_133_70) or (k141_133_68 and k141_133_69 and k141_133_70)

5. Glycolate dehydrogenase (NADP) (GLYCLTDy), EC 1.1.1.79
   Glyoxylate + H+ + NADPH -> Glycolate + NADP+  (cytosol)
   Genes: k141_20_57 or k141_40_15

6. Glycerate kinase (GLYCK), EC 2.7.1.31
   ATP + (R)-Glycerate -> 3-Phospho-D-glycerate + ADP + H+  (cytosol)
   Genes: k141_124_9 or k141_136_82